iMF217_v2 (mfondi/CDKL5_recombinant_production): Pyrimidine metabolism
Organism: an organism or community that the file does not name
50 reactions and 40 genes.
The model file names no subsystems; reactions are grouped by the subsystem or pathway that their identifiers have in BiGG, VMH, KEGG or MetaCyc, so a group may be only a fragment of its pathway.

1. ATP:CMP phosphotransferase, EC 2.7.4.14, 2.7.4.25
   ATP + CMP => ADP + CDP  (cytosol)
   Genes: PSHA_RS07010
   Note: KEGG_RID:R00512

2. 2'-Deoxycytidine diphosphate:oxidized-thioredoxin 2'-oxidoreductase, EC 1.17.4.1
   H2O + dCDP + trdox <=> CDP + trdrd  (cytosol)
   Genes: PSHA_RS06975 and PSHA_RS06980
   Note: KEGG_RID:R02024

3. ATP:nucleoside-diphosphate phosphatransferase, EC 2.7.4.6
   ATP + CDP <=> ADP + CTP  (cytosol)
   Genes: PSHA_RS15550
   Note: KEGG_RID:R00570

4. UTP:ammonia ligase(ADP-forming), EC 6.3.4.2
   ATP + NH3 + UTP <=> ADP + Phosphate + CTP + 2 H+  (cytosol)
   Genes: PSHA_RS03620
   Note: KEGG_RID:R00571
PROTEIN_CLASS:6.3.4.2

5. CTP aminohydrolase, EC 3.5.4.13
   H2O + CTP + H+ => NH3 + UTP  (cytosol)
   Genes: PSHA_RS06495
   Note: KEGG_RID:R00568
PROTEIN_CLASS:3.5.4.13

6. UTP:cytidine 5'-phosphotransferase, EC 2.7.1.48
   UTP + Cytidine <=> UDP + CMP  (cytosol)
   Genes: PSHA_RS15255
   Note: KEGG_RID:R00516
PROTEIN_CLASS:2.7.1.48

7. UTP:ammonia ligase(ADP-forming), EC 6.3.4.2
   H2O + ATP + L-Glutamine + UTP => ADP + Phosphate + L-Glutamate + CTP + 2 H+  (cytosol)
   Genes: PSHA_RS03620
   Note: KEGG_RID:R00573

8. Uridine triphosphate pyrophosphohydrolase, EC 3.6.1.19, 3.6.1.8
   H2O + UTP => PPi + UMP  (cytosol)
   Genes: PSHA_RS03615
   Note: KEGG_RID:R00662
PROTEIN_CLASS:3.6.1.8

9. Uridine 5'-monophosphate phosphohydrolase, EC 3.1.3.5
   H2O + UMP => Phosphate + H+ + Uridine  (cytosol)
   Genes: PSHA_RS16500 or PSHA_RS10695
   Note: KEGG_RID:R00963
PROTEIN_CLASS:3.1.3.5)

10. ITP:uridine 5'-phosphotransferase, EC 2.7.1.48
   ITP + Uridine <=> IDP + UMP  (cytosol)
   Genes: PSHA_RS15255
   Note: KEGG_RID:R00970
PROTEIN_CLASS:2.7.1.48

11. ITP:cytidine 5'-phosphotransferase, EC 2.7.1.48
   ITP + Cytidine <=> CMP + IDP  (cytosol)
   Genes: PSHA_RS07010
   Note: KEGG_RID:R00962
PROTEIN_CLASS:2.7.1.48

12. ATP:nucleoside-phosphate phosphotransferase, EC 2.7.4.14, 2.7.4.22, 2.7.4.4
   ATP + UMP <=> ADP + UDP  (cytosol)
   Genes: PSHA_RS10050
   Note: KEGG_RID:R00158
PROTEIN_CLASS:2.7.4.4

13. ATP:uridine 5'-phosphotransferase, EC 2.7.1.48
   ATP + Uridine <=> ADP + UMP  (cytosol)
   Genes: PSHA_RS15255
   Note: KEGG_RID:R00964
PROTEIN_CLASS:2.7.1.48

14. UMP:pyrophosphate phosphoribosyltransferase, EC 2.4.2.9
   PPi + UMP <=> Uracil + PRPP  (cytosol)
   Genes: PSHA_RS16670
   Note: KEGG_RID:R00966

15. Uridine:orthophosphate ribosyltransferase, EC 2.4.2.2, 2.4.2.3
   Phosphate + H+ + Uridine <=> Uracil + Ribose 1-phosphate  (cytosol)
   Genes: PSHA_RS16365
   Note: KEGG_RID:R01876
PROTEIN_CLASS:2.4.2.3

16. Uracil hydro-lyase (adding D-ribose 5-phosphate), EC 3.2.-.-, 4.2.1.70
   Uracil + ribose-5-phosphate <=> H2O + Pseudouridine 5'-phosphate  (cytosol)
   Genes: (PSHA_RS06595 and PSHA_RS08280 and PSHA_RS08900 and PSHA_RS04880 and PSHA_RS12930 and PSHA_RS06105 and PSHA_RS02265 and PSHA_RS10275 and PSHA_RS05950 and PSHA_RS08120 and PSHA_RS04555) or (PSHA_RS06595 and PSHA_RS08280 and PSHA_RS08900 and PSHA_RS12930 and PSHA_RS06105 and PSHA_RS02265 and PSHA_RS04555)
   Note: KEGG_RID:R01055
PROTEIN_CLASS:4.2.1.70

17. deoxyuridine:orthophosphate 2-deoxy-D-ribosyltransferase, EC 2.4.2.1, 2.4.2.23, 2.4.2.3
   Phosphate + H+ + Deoxyuridine <=> Uracil + deoxyribose-1-phosphate  (cytosol)
   Genes: PSHA_RS15265
   Note: KEGG_RID:R02484
PROTEIN_CLASS:2.4.2.1

18. Orotidine-5'-phosphate:pyrophosphate phosphoribosyltransferase, EC 2.4.2.10
   PPi + Orotidylic acid <=> PRPP + Orotate  (cytosol)
   Genes: PSHA_RS13690
   Note: KEGG_RID:R01870

19. GTP:uridine 5'-phosphotransferase, EC 2.7.1.48
   GTP + Uridine <=> GDP + UMP  (cytosol)
   Genes: PSHA_RS15255
   Note: KEGG_RID:R00968

20. dTTP:uridine 5'-phosphotransferase, EC 2.7.1.48
   Uridine + TTP <=> UMP + dTDP  (cytosol)
   Genes: GapFill
   Note: KEGG_RID:R02097
PROTEIN_CLASS:2.7.1.48

21. ATP:nucleoside-diphosphate phosphatransferase, EC 2.7.4.6
   ATP + dTDP <=> ADP + TTP  (cytosol)
   Genes: PSHA_RS15550
   Note: KEGG_RID:R02093

22. TRDR, EC 1.6.4.5, 1.8.1.9
   NADPH + H+ + trdox <=> NADP + trdrd  (cytosol)
   Genes: PSHA_RS08435
   Note: KEGG_RID:R02016
PROTEIN_CLASS:1.8.1.9

23. 2'-Deoxyuridine 5'-diphosphate:oxidized-thioredoxin, EC 1.17.4.1
   H2O + dUDP + trdox <=> UDP + trdrd  (cytosol)
   Genes: PSHA_RS06975 and PSHA_RS06980
   Note: KEGG_RID:R02018

24. 2'-Deoxycytidine 5'-monophosphate phosphohydrolase, EC 3.1.3.-, 3.1.3.5
   H2O + dCMP => Phosphate + H+ + Deoxycytidine  (cytosol)
   Genes: PSHA_RS16500 or PSHA_RS10695
   Note: KEGG_RID:R01664
PROTEIN_CLASS:3.1.3.5)

25. Deoxycytidine aminohydrolase, EC 3.5.4.14, 3.5.4.5
   H2O + H+ + Deoxycytidine <=> NH3 + Deoxyuridine  (cytosol)
   Genes: PSHA_RS16360
   Note: KEGG_RID:R02485
PROTEIN_CLASS:3.5.4.5

26. ATP:deoxyuridine 5'-phosphotransferase, EC 2.7.1.21
   ATP + Deoxyuridine => ADP + dUMP  (cytosol)
   Genes: PSHA_RS16265
   Note: KEGG_RID:R02099
PROTEIN_CLASS:2.7.1.21

27. 5,10-Methylenetetrahydrofolate:dUMP C-methyltransferase, EC 2.1.1.45
   5-10-Methylenetetrahydrofolate + dUMP <=> dTMP + Dihydrofolate  (cytosol)
   Genes: PSHA_RS03655
   Note: KEGG_RID:R02101

28. ATP:dTMP phosphotransferase, EC 2.7.4.12, 2.7.4.13, 2.7.4.9
   ATP + dTMP => ADP + dTDP  (cytosol)
   Genes: PSHA_RS08840
   Note: KEGG_RID:R02094
PROTEIN_CLASS:2.7.4.9

29. ATP:thymidine 5'-phosphotransferase, EC 2.7.1.21
   ATP + Thymidine <=> ADP + dTMP  (cytosol)
   Genes: PSHA_RS16265
   Note: KEGG_RID:R01567

30. Thymidylate 5'-phosphohydrolase, EC 3.1.3.35, 3.1.3.5
   H2O + dTMP => Phosphate + H+ + Thymidine  (cytosol)
   Genes: PSHA_RS16500 or PSHA_RS10695
   Note: KEGG_RID:R01569
PROTEIN_CLASS:3.1.3.5

31. 5'-nucleotidase (dUMP), EC 3.1.3.5
   H2O + dUMP => Phosphate + H+ + Deoxyuridine  (cytosol)
   Genes: PSHA_RS03360 or PSHA_RS16500 or PSHA_RS10695
   Note: KEGG_RID:R02102
PROTEIN_CLASS:3.1.3.5)

32. ATP:dTMP phosphotransferase, EC 2.7.4.4, 2.7.4.9
   ATP + dUMP <=> ADP + dUDP  (cytosol)
   Genes: PSHA_RS10050
   Note: KEGG_RID:R02098
PROTEIN_CLASS:2.7.4.4

33. ATP:nucleoside-diphosphate phosphatransferase, EC 2.7.4.6
   ATP + dUDP => ADP + dUTP  (cytosol)
   Genes: PSHA_RS15550
   Note: KEGG_RID:R02331

34. dUTP nucleotidohydrolase, EC 3.6.1.19, 3.6.1.23
   H2O + dUTP => PPi + dUMP  (cytosol)
   Genes: GapFill
   Note: KEGG_RID:R02100
PROTEIN_CLASS:3.6.1.19

35. (S)-Dihydroorotate amidohydrolase, EC 3.5.2.3
   H2O + S-Dihydroorotate <=> H+ + N-Carbamoyl-L-aspartate  (cytosol)
   Genes: PSHA_RS05855
   Note: KEGG_RID:R01993

36. UDPglucose pyrophosphohydrolase, EC 3.6.1.45, 3.6.1.8, 3.6.1.9
   H2O + UDP-glucose => Glucose-1-phosphate + UMP  (cytosol)
   Genes: PSHA_RS16500
   Note: KEGG_RID:R00287
PROTEIN_CLASS:3.6.1.8

37. Orotidine-5'-phosphate carboxy-lyase, EC 4.1.1.23
   H+ + Orotidylic acid => CO2 + UMP  (cytosol)
   Genes: PSHA_RS07035
   Note: KEGG_RID:R00965

38. ATP:nucleoside-diphosphate phosphatransferase, EC 2.7.4.6
   ATP + UDP => ADP + UTP  (cytosol)
   Genes: PSHA_RS15550
   Note: KEGG_RID:R00156

39. Carbon-dioxide:L-glutamine amido-ligase (ADP-forming,, EC 6.3.5.5
   H2O + 2 ATP + L-Glutamine + H2CO3 => 2 ADP + Phosphate + L-Glutamate + H+ + Carbamoylphosphate  (cytosol)
   Genes: PSHA_RS06060 and PSHA_RS06065
   Note: KEGG_RID:R00575

40. Carbamoyl-phosphate:L-aspartate carbamoyltransferase, EC 2.1.3.2
   L-Aspartate + Carbamoylphosphate => Phosphate + 2 H+ + N-Carbamoyl-L-aspartate  (cytosol)
   Genes: PSHA_RS11120
   Note: KEGG_RID:R01397

41. P1,P4-Bis(5'-nucleosyl)-tetraphosphate nucleotidohydrolase, EC 3.6.1.17
   H2O + UppppU => UTP + UMP  (cytosol)
   Genes: PSHA_RS14330
   Note: KEGG_RID:R00969
PROTEIN_CLASS:3.6.1.17

42. ATP:CMP phosphotransferase, EC 2.7.4.14, 2.7.4.25
   ATP + dCMP <=> ADP + dCDP  (cytosol)
   Genes: PSHA_RS07010
   Note: KEGG_RID:R01665

43. ATP:nucleoside-diphosphate phosphatransferase, EC 2.7.4.6
   ATP + dCDP <=> ADP + dCTP  (cytosol)
   Genes: PSHA_RS15550
   Note: KEGG_RID:R02326

44. dCTP aminohydrolase, EC 3.5.4.13
   H2O + H+ + dCTP => NH3 + dUTP  (cytosol)
   Genes: PSHA_RS06495
   Note: KEGG_RID:R02325

45. dCTP:cytidine 5'-phosphotransferase, EC 2.7.1.48
   dCTP + Cytidine <=> CMP + dCDP  (cytosol)
   Genes: GapFill
   Note: KEGG_RID:R02371
PROTEIN_CLASS:2.7.1.48

46. (S)-Dihydroorotate:oxygen oxidoreductase, EC 1.3.3.1, 1.3.98.1
   O2 + S-Dihydroorotate => H2O2 + Orotate  (cytosol)
   Genes: PSHA_RS08180
   Note: KEGG_RID:R01867
PROTEIN_CLASS:1.3.3.1

47. Cytidine-5'-monophosphate phosphohydrolase, EC 3.1.3.5, 3.1.3.91
   H2O + CMP => Phosphate + H+ + Cytidine  (cytosol)
   Genes: PSHA_RS16500 or PSHA_RS10695
   Note: KEGG_RID:R00511
PROTEIN_CLASS:3.1.3.5)

48. GTP:cytidine 5'-phosphotransferase, EC 2.7.1.-, 2.7.1.48
   GTP + Cytidine <=> GDP + CMP  (cytosol)
   Genes: PSHA_RS15255
   Note: KEGG_RID:R00517
PROTEIN_CLASS:2.7.1.48

49. Cytidine aminohydrolase, EC 3.5.4.5
   H2O + H+ + Cytidine => NH3 + Uridine  (cytosol)
   Genes: PSHA_RS16360
   Note: KEGG_RID:R01878

50. ATP:cytidine 5'-phosphotransferase, EC 2.7.1.-, 2.7.1.213, 2.7.1.48
   ATP + Cytidine <=> ADP + CMP  (cytosol)
   Genes: PSHA_RS15255
   Note: KEGG_RID:R00513
PROTEIN_CLASS:2.7.1.48

Genes: PSHA_RS16500, PSHA_RS10695, PSHA_RS08840, PSHA_RS07010, PSHA_RS15255, PSHA_RS03655, PSHA_RS05855, PSHA_RS16360, PSHA_RS06975, PSHA_RS06980, PSHA_RS06495, PSHA_RS15550, PSHA_RS11120, PSHA_RS16265, PSHA_RS07035, PSHA_RS03360, PSHA_RS06060, PSHA_RS06065, PSHA_RS14330, PSHA_RS16365, PSHA_RS10050, PSHA_RS08435, PSHA_RS03620, PSHA_RS13690, PSHA_RS16670, PSHA_RS06595, PSHA_RS08280, PSHA_RS08900, PSHA_RS04880, PSHA_RS12930, PSHA_RS06105, PSHA_RS02265, PSHA_RS10275, PSHA_RS05950, PSHA_RS08120, PSHA_RS04555, PSHA_RS08180, PSHA_RS15265, PSHA_RS03615, GapFill